One subsystem of all_models_refined (auz107/DS_Lab), a genome-scale metabolic model of Methanosarcina acetivorans: 7 reactions.
The model file names no subsystems; reactions are grouped by the subsystem or pathway that their identifiers have in BiGG, VMH, KEGG or MetaCyc, so a group may be only a fragment of its pathway.

1. acetate kinase, EC 2.7.2.1, 2.7.2.15
   ATP C10H12N5O13P3 + Acetate ⇌ ADP C10H12N5O10P2 + Acetyl phosphate  (cytosol)

2. phosphotransacetylase, EC 2.3.1.8
   Phosphate + Acetyl-CoA ⇌ CoA + Acetyl phosphate  (cytosol)

3. R-Lactate ferricytochrome-c 2-oxidoreductase
   lac-L + 2 Cytochrome c3+ ⇌ Pyruvate + 2 Cytochrome c2+  (cytosol)

4. pyruvate decarboxylase, EC 4.1.1.1
   H+ + Pyruvate → CO2 + Acetaldehyde  (cytosol)

5. Pyruvaldehyde NAD oxidoreductase;
   H2O + NAD+ + 2-Oxopropanal ⇌ H+ + Pyruvate + NADH  (cytosol)

6. S-Malate NADP oxidoreductaseoxaloacetate-decarboxylating
   NAD+ + mal-L ⇌ Pyruvate + CO2 + NADH  (cytosol)

7. L-serine ammonia-lyase
   Pyruvate + CO2 ⇌ enol-Oxaloacetate  (cytosol)

Subsystem: Pyruvate metabolism